Cardiolipin Biosynthesis CL(16:0/20:2(11Z,14Z)/18:4(6Z,9Z,12Z,15Z)/16:0) (SMP0207073)

Organism: Homo sapiens
Category: Metabolite Pathway / Metabolic

Description
Cardiolipin (CL) is an important component of the inner mitochondrial membrane where it constitutes about 20% of the total lipid composition. It is essential for the optimal function of numerous enzymes that are involved in mitochondrial energy metabolism (Wikipedia). Cardiolipin biosynthesis occurs mainly in the mitochondria, but there also exists an alternative synthesis route for CDP-diacylglycerol that takes place in the endoplasmic reticulum. This second route may supplement this pathway. All membrane-localized enzymes are coloured dark green in the image. First, dihydroxyacetone phosphate (or glycerone phosphate) from glycolysis is used by the cytosolic enzyme glycerol-3-phosphate dehydrogenase [NAD(+)] to synthesize sn-glycerol 3-phosphate. Second, the mitochondrial outer membrane enzyme glycerol-3-phosphate acyltransferase esterifies an acyl-group to the sn-1 position of sn-glycerol 3-phosphate to form 1-acyl-sn-glycerol 3-phosphate (lysophosphatidic acid or LPA). Third, the enzyme 1-acyl-sn-glycerol-3-phosphate acyltransferase converts LPA into phosphatidic acid (PA or 1,2-diacyl-sn-glycerol 3-phosphate) by esterifying an acyl-group to the sn-2 position of the glycerol backbone. PA is then transferred to the inner mitochondrial membrane to continue cardiolipin synthesis. Fourth, magnesium-dependent phosphatidate cytidylyltransferase catalyzes the conversion of PA into CDP-diacylglycerol. Fifth, CDP-diacylglycerol--glycerol-3-phosphate 3-phosphatidyltransferase synthesizes phosphatidylglycerophosphate (PGP). Sixth, phosphatidylglycerophosphatase and protein-tyrosine phosphatase dephosphorylates PGP to form phosphatidylglycerol (PG). Last, cardiolipin synthase catalyzes the synthesis of cardiolipin by transferring a phosphatidyl group from a second CDP-diacylglycerol to PG. It requires a divalent metal cation cofactor.

Reactions among these elements
1. Dihydroxyacetone phosphate + NADH => Glycerol 3-phosphate + NAD; catalyst: Glycerol-3-phosphate dehydrogenase [NAD(+)], cytoplasmic (GPD1)
2. LysoPA(16:0/0:0) + Eicosadienoyl-CoA => Coenzyme A + PA(16:0/20:2(11Z,14Z)); catalyst: 1-Acyl-sn-glycerol-3-phosphate acyltransferase epsilon

Proteins
Glycerol-3-phosphate dehydrogenase [NAD(+)], cytoplasmic (GPD1, P21695); 1-Acyl-sn-glycerol-3-phosphate acyltransferase epsilon (AGPAT5, Q9NUQ2); Phosphatidate cytidylyltransferase 2 (CDS2, O95674); CDP-diacylglycerol--glycerol-3-phosphate 3-phosphatidyltransferase, mitochondrial (PGS1, Q32NB8); Phosphatidylglycerophosphatase and protein-tyrosine phosphatase 1 (PTPMT1, Q8WUK0); Cardiolipin synthase (CRLS1, Q9UJA2); Glycerol-3-phosphate acyltransferase

Genes in the diagram
GPAM

Metabolites
Coenzyme A; Cytidine monophosphate; Cytidine triphosphate; Dihydroxyacetone phosphate; Eicosadienoyl-CoA; Glycerol 3-phosphate; Hydrogen Ion; LysoPA(16:0/0:0); NAD; NADH; PA(16:0/20:2(11Z,14Z)); PG(16:0/16:0); Phosphate; Pyrophosphate; Water

References
PMID 16678169, PMID 21173190, PMID 22409430, PMID 18238778, PMID 24549054, PMID 7772607, PMID 14702039, PMID 17974005